HCN detoxification in an organism or community that the file does not name
Subsystem of Model Exported from COBRA Toolbox (emilpaulitz/PCM), a genome-scale metabolic model of an organism or community that the file does not name. It holds 4 reactions.

reaction | equation | compartment | EC | gene rule | PMID
L-asparagine hydro-lyase (3-cyanoalanine-forming) | H2O, water + 3-Cyano-L-alanine + 0.447799 prot_standard -> L-Asparagine | chloroplast | 3.5.5.4, 4.2.1.65 | - | -
L-cysteine hydrogen-sulfide-lyase (adding HCN) | Cysteine + Hydrogen cyanide + 0.447799 prot_standard -> H+, proton + 3-Cyano-L-alanine + Hydrosulfide | chloroplast | 4.4.1.9 | - | -
L-cysteine hydrogen-sulfide-lyase (adding HCN) (reversible) | H+, proton + 3-Cyano-L-alanine + Hydrosulfide + 0.447799 prot_standard -> Cysteine + Hydrogen cyanide | chloroplast | 4.4.1.9 | - | -
Boundary reactions, chloroplast, leaves the system: Hydrogen cyanide.